Intestinimonas_butyriciproducens_ER1_SEED_model (LuisSoares/MMinte): Drug metabolism - cytochrome P450
Organism: Intestinimonas butyriciproducens
3 reactions and 4 genes.
The model file names no subsystems; reactions are grouped by the subsystem or pathway that their identifiers have in BiGG, VMH, KEGG or MetaCyc, so a group may be only a fragment of its pathway.

- NAD + 4-Hydroxy-5-phenyltetrahydro-1,3-oxazin-2-one <-> NADH + H+ + 5-Phenyl-1,3-oxazinane-2,4-dione in the cytosol_0. 4-hydroxy-5-phenyltetrahydro-1,3-oxazin-2-one:NAD+ oxidoreductase (EC 1.1.1.1), encoded by fig|1297617.3.peg.3290 or fig|1297617.3.peg.2650 or fig|1297617.3.peg.1269 or fig|1297617.3.peg.308.
- NADH + H+ + Aldophosphamide <-> NAD + Alcophosphamide in the cytosol_0. alcophosphamide:NAD+ oxidoreductase (EC 1.1.1.1), encoded by fig|1297617.3.peg.3290 or fig|1297617.3.peg.2650 or fig|1297617.3.peg.1269 or fig|1297617.3.peg.308.
- NAD + 2-Phenyl-1,3-propanediol monocarbamate <-> NADH + H+ + 3-Carbamoyl-2-phenylpropionaldehyde in the cytosol_0. 2-phenyl-1,3-propanediol monocarbamate:NAD+ oxidoreductase (EC 1.1.1.1), encoded by fig|1297617.3.peg.3290 or fig|1297617.3.peg.2650 or fig|1297617.3.peg.1269 or fig|1297617.3.peg.308.

Genes: fig|1297617.3.peg.3290, fig|1297617.3.peg.2650, fig|1297617.3.peg.1269, fig|1297617.3.peg.308